One subsystem of Model Exported from COBRA Toolbox (ankueken/concordant_complexes), a genome-scale metabolic model of Escherichia coli str. K-12 substr. MG1655: 8 reactions and 10 genes.

reaction | equation | compartment | EC | gene rule | PMID
Isocitrate lyase | Isocitrate => Glyoxylate + Succinate | cytoplasm | 4.1.3.1 | aceA | -
malate synthase | Acetyl-CoA + Glyoxylate + H2O => CoA + H+ + L-Malate | cytoplasm | 4.1.3.2 | aceB or glcB | -
malic enzyme (NAD) | L-Malate + NAD+ => CO2 + NADH + Pyruvate | cytoplasm | 1.1.1.38 | maeA | -
malic enzyme (NADP) | L-Malate + NADP+ => CO2 + NADPH + Pyruvate | cytoplasm | 1.1.1.40 | maeB | -
inorganic diphosphatase | H2O + Diphosphate => H+ + 2 Phosphate | cytoplasm | 3.6.1.1 | umpG or ppa or ppx | -
inorganic triphosphatase | H2O + Inorganic triphosphate => H+ + Phosphate + Diphosphate | cytoplasm | 3.6.1.1 | ppx or umpG | -
phosphoenolpyruvate carboxylase | CO2 + H2O + Phosphoenolpyruvate => H+ + Oxaloacetate + Phosphate | cytoplasm | 4.1.1.31 | ppc | -
phosphoenolpyruvate carboxykinase | ATP + Oxaloacetate => ADP + CO2 + Phosphoenolpyruvate | cytoplasm | 4.1.1.49 | pck | -

Genes: aceA, aceB, glcB, maeA, maeB, umpG, ppa, ppx, ppc, pck

Subsystem: Anaplerotic Reactions